# Cardiolipin Biosynthesis CL(i-12:0/i-18:0/a-21:0/a-17:0)[rac] (SMP0523091)

Organism: Mus musculus
Category: Metabolite Pathway / Metabolic

## Description
Cardiolipin (CL) is an important component of the inner mitochondrial membrane where it constitutes about 20% of the total lipid composition. It is essential for the optimal function of numerous enzymes that are involved in mitochondrial energy metabolism (Wikipedia). Cardiolipin biosynthesis occurs mainly in the mitochondria, but there also exists an alternative synthesis route for CDP-diacylglycerol that takes place in the endoplasmic reticulum. This second route may supplement this pathway. All membrane-localized enzymes are coloured dark green in the image. First, dihydroxyacetone phosphate (or glycerone phosphate) from glycolysis is used by the cytosolic enzyme glycerol-3-phosphate dehydrogenase [NAD(+)] to synthesize sn-glycerol 3-phosphate. Second, the mitochondrial outer membrane enzyme glycerol-3-phosphate acyltransferase esterifies an acyl-group to the sn-1 position of sn-glycerol 3-phosphate to form 1-acyl-sn-glycerol 3-phosphate (lysophosphatidic acid or LPA). Third, the enzyme 1-acyl-sn-glycerol-3-phosphate acyltransferase converts LPA into phosphatidic acid (PA or 1,2-diacyl-sn-glycerol 3-phosphate) by esterifying an acyl-group to the sn-2 position of the glycerol backbone. PA is then transferred to the inner mitochondrial membrane to continue cardiolipin synthesis. Fourth, magnesium-dependent phosphatidate cytidylyltransferase catalyzes the conversion of PA into CDP-diacylglycerol. Fifth, CDP-diacylglycerol--glycerol-3-phosphate 3-phosphatidyltransferase synthesizes phosphatidylglycerophosphate (PGP). Sixth, phosphatidylglycerophosphatase and protein-tyrosine phosphatase dephosphorylates PGP to form phosphatidylglycerol (PG). Last, cardiolipin synthase catalyzes the synthesis of cardiolipin by transferring a phosphatidyl group from a second CDP-diacylglycerol to PG. It requires a divalent metal cation cofactor.

## Reactions among these elements
1. Dihydroxyacetone phosphate + NADH => Glycerol 3-phosphate + NAD; enzyme: Glycerol-3-phosphate dehydrogenase [NAD(+)], cytoplasmic (Gpd1)
2. Isododecanoyl-CoA + Glycerol 3-phosphate => Coenzyme A + LysoPA(i-12:0/0:0); enzyme: Glycerol-3-phosphate acyltransferase
3. LysoPA(i-12:0/0:0) + Isooctadecanoyl-CoA => PA(i-12:0/i-18:0) + Coenzyme A; enzyme: 1-Acyl-sn-glycerol-3-phosphate acyltransferase epsilon
4. Cytidine triphosphate + PA(i-12:0/i-18:0) => Pyrophosphate + CDP-DG(i-12:0/i-18:0); enzyme: Phosphatidate cytidylyltransferase 2
5. CDP-DG(i-12:0/i-18:0) + Glycerol 3-phosphate => PGP(i-12:0/i-18:0) + Cytidine monophosphate; enzyme: CDP-diacylglycerol--glycerol-3-phosphate 3-phosphatidyltransferase, mitochondrial

## Proteins
Glycerol-3-phosphate dehydrogenase [NAD(+)], cytoplasmic (Gpd1, P13707); Glycerol-3-phosphate dehydrogenase [NAD(+)], cytoplasmic (Gpd1, Q5DTS5); 1-Acyl-sn-glycerol-3-phosphate acyltransferase epsilon (Agpat5, Q9D1E8); 1-acyl-sn-glycerol-3-phosphate acyltransferase epsilon (Agpat5, Q8CGN6); Phosphatidate cytidylyltransferase 2 (Cds2, Q99L43); Phosphatidate cytidylyltransferase 2 (Cds2, Q6NSU1); CDP-diacylglycerol--glycerol-3-phosphate 3-phosphatidyltransferase, mitochondrial (Pgs1, Q8BHF7); CDP-diacylglycerol--glycerol-3-phosphate 3-phosphatidyltransferase, mitochondrial (Pgs1, Q8R4R7); Phosphatidylglycerophosphatase and protein-tyrosine phosphatase 1 (Ptpmt1, Q66GT5); Phosphatidylglycerophosphatase and protein-tyrosine phosphatase 1 (Ptpmt1, Q9D622); Glycerol-3-phosphate acyltransferase; Cardiolipin synthase

## Genes in the diagram
Gpam, Crls1

## Metabolites
CDP-DG(a-21:0/a-17:0); CDP-DG(i-12:0/i-18:0); Coenzyme A; Cytidine monophosphate; Cytidine triphosphate; Dihydroxyacetone phosphate; Glycerol 3-phosphate; Hydrogen Ion; Isododecanoyl-CoA; Isooctadecanoyl-CoA; LysoPA(i-12:0/0:0); NAD; NADH; PA(i-12:0/i-18:0); PG(16:0/16:0); PGP(i-12:0/i-18:0); Phosphate; Pyrophosphate; Water

## References
PMID 3027100, PMID 3755721, PMID 3015943, PMID 1721057, PMID 16682971, PMID 16141072